Pathway: Pentose and glucuronate interconversions - Saccharolobus solfataricus SARC-C
KEGG pathway ssof00040
Organism: Saccharolobus solfataricus SARC-C (Prokaryotes > Archaea > Thermoproteota > Saccharolobus)
Derived from the reference map by orthology, which does not show that the pathway is active here.
Class: Metabolism > Carbohydrate metabolism

Reactions
- beta-D-Glucuronoside => D-Glucuronate. H2O + beta-D-Glucuronoside <=> D-Glucuronate + Alcohol (R01478, EC 3.2.1.31). Catalysed by beta-glucuronidase: SULC_0815.
- Xylitol <=> D-Xylulose. Xylitol + NAD+ <=> D-Xylulose + NADH + H+ (R01896, EC 1.1.1.14). Catalysed by L-iditol 2-dehydrogenase: SULC_1004.
- 2-Dehydro-3-deoxy-D-xylonate => 2,5-Dioxopentanoate. 2-Dehydro-3-deoxy-D-xylonate <=> 2,5-Dioxopentanoate + H2O (R09186, EC 4.2.1.141). Catalysed by 2-dehydro-3-deoxy-D-arabinonate dehydratase: SULC_0897.
- 2,5-Dioxopentanoate => 2-Oxoglutarate. 2,5-Dioxopentanoate + NADP+ + H2O <=> 2-Oxoglutarate + NADPH + H+ (R00264, EC 1.2.1.26). Catalysed by 2,5-dioxopentanoate dehydrogenase: SULC_0896.
